658661.0 (lanl/friendlyNets): Nitrogen metabolism
Organism: Parabacteroides sp. D25
4 reactions and 3 genes.
The model file names no subsystems; reactions are grouped by the subsystem or pathway that their identifiers have in BiGG, VMH, KEGG or MetaCyc, so a group may be only a fragment of its pathway.

1. carbonate hydro-lyase (carbon-dioxide-forming) (rxn00102_c0), EC 4.2.1.1
   H+ + H2CO3 ⇌ H2O + CO2  (cytosol)
   Genes: EKN32927.1

2. ammonia:NAD+ oxidoreductase (rxn00109_c0), EC 1.7.1.10, 1.7.99.1
   H2O + NAD + NH3 ⇌ Hydroxylamine + NADH + 2 H+  (cytosol)
   Genes: EKN32051.1

3. ammonia:ferricytochrome-c oxidoreductase (rxn03978_c0), EC 1.7.2.2
   6 Cytochrome c3+ + 2 H2O + NH3 ⇌ Nitrite + 6 Cytochrome c2+ + 8 H+  (cytosol)
   Genes: EKN24644.1

4. carbamate hydro-lyase (rxn05064_c0), EC 3.5.1.110, 4.2.1.104
   Carbamate + 2 H+ → CO2 + NH3  (cytosol)